iTpar (maureencarey/paradigm): Phospholipid Biosynthesis
Organism: an organism or community that the file does not name
11 reactions.
The model file names no subsystems; reactions are grouped by the subsystem or pathway that their identifiers have in BiGG, VMH, KEGG or MetaCyc, so a group may be only a fragment of its pathway.

1. 1 phosphatidylinositol 3 kinase  yeast specific
   ATP + 0.01 Phosphatidyl 1D myo inositol yeast specific -> ADP + H+ + 0.01 Phosphatidyl 1D myo 3 inositol yeast specific  (cytoplasm)

2. Phosphatidylinositol 3 phosphate 5 kinase  yeast specfic
   ATP + 0.01 Phosphatidyl 1D myo 3 inositol yeast specific -> ADP + H+ + 0.01 1 Phosphatidyl D myo inositol 3 5 bisphosphate yeast specific  (cytoplasm)

3. 1 phosphatidylinositol 3 5 bisphosphate 5 phosphatase  yeast specific
   H2O + 0.01 1 Phosphatidyl D myo inositol 3 5 bisphosphate yeast specific -> Phosphate + 0.01 Phosphatidyl 1D myo 3 inositol yeast specific  (cytoplasm)

4. Glycerol 3 phosphate acyltransferase  glycerol 3 phosphate   yeast specific
   0.02 Decanoyl-CoA (n-C10:0CoA) + 0.06 Dodecanoyl-CoA (n-C12:0CoA) + Glycerol 3-phosphate + 0.17 Hexadecenoyl-CoA (n-C16:1CoA) + 0.09 Octadecynoyl CoA n C182CoA + 0.24 Octadecenoyl-CoA (n-C18:1CoA) + 0.27 Palmitoyl-CoA (n-C16:0CoA) + 0.05 Stearoyl-CoA (n-C18:0CoA) + 0.1 Tetradecanoyl-CoA (n-C14:0CoA) -> 0.01 1 Acyl sn glycerol 3 phosphate + Coenzyme A  (cytoplasm)

5. CDP Diacylglycerol synthetase  yeast specific
   CTP + H+ + 0.01 Phosphatidate yeast specific -> 0.01 CDPdiacylglycerol yeast specific + Diphosphate  (cytoplasm)

6. Cardiolipin synthase  yeast specific  mitochondrial
   0.01 CDPdiacylglycerol yeast specific + 0.01 Phosphatidylglycerol yeast specific -> 0.01 Cardiolipin yeast specific + CMP + H+  (cytoplasm)

7. Glycerol 3 phosphate acyltransferase  glycerone phosphate   yeast specific
   0.02 Decanoyl-CoA (n-C10:0CoA) + 0.06 Dodecanoyl-CoA (n-C12:0CoA) + Dihydroxyacetone phosphate + 0.17 Hexadecenoyl-CoA (n-C16:1CoA) + 0.09 Octadecynoyl CoA n C182CoA + 0.24 Octadecenoyl-CoA (n-C18:1CoA) + 0.27 Palmitoyl-CoA (n-C16:0CoA) + 0.05 Stearoyl-CoA (n-C18:0CoA) + 0.1 Tetradecanoyl-CoA (n-C14:0CoA) -> 0.01 1 Acyl glycerone 3 phosphate yeast specific + Coenzyme A  (cytoplasm)

8. Phosphatidylinositol 4 kinase  yeast specific
   ATP + 0.01 Phosphatidyl 1D myo inositol yeast specific -> ADP + H+ + 0.01 Phosphatidyl 1D myo 4 inositol yeast specific  (cytoplasm)

9. Phosphatidylinositol 4 phosphate 5 kinase  yeast specfic
   ATP + 0.01 Phosphatidyl 1D myo 4 inositol yeast specific -> ADP + H+ + 0.01 1 Phosphatidyl D myo inositol 4 5 bisphosphate yeast specific  (cytoplasm)

10. 1 phosphatidylinositol 4 5 bisphosphate 5 phosphatase  yeast specific
   H2O + 0.01 1 Phosphatidyl D myo inositol 4 5 bisphosphate yeast specific -> Phosphate + 0.01 Phosphatidyl 1D myo 4 inositol yeast specific  (cytoplasm)

11. 1 phosphatidylinositol 4 5 bisphosphate phosphodiesterase  yeast specific
   H2O + 0.01 1 Phosphatidyl D myo inositol 4 5 bisphosphate yeast specific -> 0.01 1 2 Diacylglycerol yeast specific + H+ + 1D myo Inositol 1 4 5 trisphosphate  (cytoplasm)